One subsystem of Lactobacillus parabuchneri strain FAM23166 (Tjmoutinho/Lactobacillus), a genome-scale metabolic model of Lentilactobacillus parabuchneri: 3 reactions and 5 genes.
The model file names no subsystems; reactions are grouped by the subsystem or pathway that their identifiers have in BiGG, VMH, KEGG or MetaCyc, so a group may be only a fragment of its pathway.

reaction | equation | compartment | EC | gene rule | PMID
4-hydroxy-5-phenyltetrahydro-1,3-oxazin-2-one:NAD+ oxidoreductase | NAD + 4-Hydroxy-5-phenyltetrahydro-1,3-oxazin-2-one <-> NADH + H+ + 5-Phenyl-1,3-oxazinane-2,4-dione | cytosol | 1.1.1.1 | 152331_._23_._peg_._1181 or 152331_._23_._peg_._1556 or 152331_._23_._peg_._2022 or 152331_._23_._peg_._2234 or 152331_._23_._peg_._95 | -
alcophosphamide:NAD+ oxidoreductase | NADH + H+ + Aldophosphamide <-> NAD + Alcophosphamide | cytosol | 1.1.1.1 | 152331_._23_._peg_._1181 or 152331_._23_._peg_._1556 or 152331_._23_._peg_._2022 or 152331_._23_._peg_._2234 or 152331_._23_._peg_._95 | -
2-phenyl-1,3-propanediol monocarbamate:NAD+ oxidoreductase | NAD + 2-Phenyl-1,3-propanediol monocarbamate <-> NADH + H+ + 3-Carbamoyl-2-phenylpropionaldehyde | cytosol | 1.1.1.1 | 152331_._23_._peg_._1181 or 152331_._23_._peg_._1556 or 152331_._23_._peg_._2022 or 152331_._23_._peg_._2234 or 152331_._23_._peg_._95 | -

Genes: 152331_._23_._peg_._1181, 152331_._23_._peg_._1556, 152331_._23_._peg_._2022, 152331_._23_._peg_._2234, 152331_._23_._peg_._95

Subsystem: Drug metabolism - cytochrome P450